One subsystem of Cupriavidus_1 (cgj-tang/MAMBO_MCMC_run), a genome-scale metabolic model of an organism or community that the file does not name: 18 reactions and 16 genes.
The model file names no subsystems; reactions are grouped by the subsystem or pathway that their identifiers have in BiGG, VMH, KEGG or MetaCyc, so a group may be only a fragment of its pathway.

1. 3 Hydroxytetradecanoly acyl carrier protein UDP N acetyl, EC 2.3.1.129
   UDP-N-acetylglucosamine + HMA -> UDP-3-O-(beta-hydroxymyristoyl)-N-acetylglucosamine + ACP  (cytosol_0)
   Genes: kb|g.1152.peg.1736

2. UDP-3-O-acetylglucosamine deacetylase, EC 3.5.1.108
   H2O + UDP-3-O-(beta-hydroxymyristoyl)-N-acetylglucosamine <-> Acetate + UDP-3-O-(beta-hydroxymyristoyl)-D-glucosamine  (cytosol_0)
   Genes: kb|g.1152.peg.2501

3. UDP-3-O-(3-hydroxymyristoyl)glucosamine acyltransferase, EC 2.3.1.191
   UDP-3-O-(beta-hydroxymyristoyl)-D-glucosamine + HMA -> H+ + UDP-2,3-bis(3-hydroxytetradecanoyl)glucosamine + ACP  (cytosol_0)
   Genes: kb|g.1152.peg.1001

4. UDP-2,3-bis(3-hydroxytetradecanoyl)-beta-D-glucosamine:2,3-bis-(3-, EC 2.4.1.182
   UDP-2,3-bis(3-hydroxytetradecanoyl)glucosamine + Lipid X <-> UDP + Lipid A disaccharide  (cytosol_0)
   Genes: kb|g.1152.peg.1352

5. ATP:2,3,2',3'-tetrakis(3-hydroxytetradecanoyl)-D-glucosaminyl-beta-, EC 2.7.1.130
   ATP + Lipid A disaccharide <-> ADP + Lipid IV(A)  (cytosol_0)
   Genes: kb|g.1152.peg.6577

6. 3-deoxy-D-manno-octulosonic acid transferase, EC 2.4.99.12
   CMP-KDO + Lipid IV(A) -> CMP + KDO-lipid IV(A)  (cytosol_0)
   Genes: unknown gene

7. 3-deoxy-D-manno-octulosonic acid transferase, EC 2.4.99.13
   CMP-KDO + KDO-lipid IV(A) -> CMP + kdo2-lipid iva  (cytosol_0)
   Genes: unknown gene

8. Endotoxin Synthesis (lauroyl transferase), EC 2.3.1.-, 2.3.1.241
   kdo2-lipid iva + Dodecanoyl-ACP -> Lauroyl-KDO2-lipid IV(A) + ACP  (cytosol_0)
   Genes: (kb|g.1152.peg.5055) or (kb|g.1152.peg.4013) or (kb|g.1152.peg.5840)

9. Endotoxin Synthesis (myristoyl transferase), EC 2.3.1.-
   Lauroyl-KDO2-lipid IV(A) + Myristoyl-ACP -> kdo2-lipid a + ACP  (cytosol_0)
   Genes: unknown gene

10. UDP-2,3-bis(3-hydroxytetradecanoyl)glucosamine diphosphatase, EC 3.6.1.54
   H2O + UDP-2,3-bis(3-hydroxytetradecanoyl)glucosamine -> UMP + Lipid X  (cytosol_0)
   Genes: unknown gene

11. 2-Dehydro-3-deoxy-D-octonate-8-phosphate, EC 2.5.1.55, 4.1.2.16
   H2O + Phosphoenolpyruvate + D-Arabinose5-phosphate -> Phosphate + H+ + 3-Deoxy-D-manno-octulosonate8-phosphate  (cytosol_0)
   Genes: kb|g.1152.peg.786

12. 3-Deoxy-D-manno-octulosonate-8-phosphate 8-phosphohydrolase, EC 3.1.3.45
   H2O + 3-Deoxy-D-manno-octulosonate8-phosphate -> Phosphate + H+ + KDO  (cytosol_0)
   Genes: unknown gene

13. CTP:3-deoxy-D-manno-octulosonate cytidylyltransferase, EC 2.7.7.38
   CTP + KDO -> PPi + CMP-KDO  (cytosol_0)
   Genes: kb|g.1152.peg.6275

14. sedoheptulose 7-phosphate isomerase, EC 5.3.1.28
   Sedoheptulose7-phosphate <-> D-Glycero-D-manno-heptose7-phosphate  (cytosol_0)
   Genes: (kb|g.1152.peg.3284) or (kb|g.1152.peg.4676)

15. D-glycero-D-manno-heptose 7-phosphate kinase, EC 2.7.1.167
   ATP + D-Glycero-D-manno-heptose7-phosphate <-> ADP + D-Glycero-D-manno-heptose1-7-bisphosphate  (cytosol_0)
   Genes: (kb|g.1152.peg.4715) or (kb|g.1152.peg.260)

16. D-glycero-D-manno-heptose 1,7-bisphosphate phosphatase, EC 3.1.3.82
   H2O + D-Glycero-D-manno-heptose1-7-bisphosphate -> Phosphate + H+ + D-Glycero-D-manno-heptose1-phosphate  (cytosol_0)
   Genes: kb|g.1152.peg.6171

17. D-glycero-D-manno-hepose 1-phosphate adenyltransferase, EC 2.7.7.70
   ATP + D-Glycero-D-manno-heptose1-phosphate <-> PPi + ADP-D-glycero-D-manno-heptose  (cytosol_0)
   Genes: (kb|g.1152.peg.4715) or (kb|g.1152.peg.260)

18. ADP-D-glycero-D-manno-heptose 6-epimerase, EC 5.1.3.20
   ADP-D-glycero-D-manno-heptose <-> ADP-L-glycero-D-manno-heptose  (cytosol_0)
   Genes: kb|g.1152.peg.60

Genes: kb|g.1152.peg.1736, kb|g.1152.peg.786, kb|g.1152.peg.60, kb|g.1152.peg.4715, kb|g.1152.peg.260, kb|g.1152.peg.1352, kb|g.1152.peg.5055, kb|g.1152.peg.4013, kb|g.1152.peg.5840, kb|g.1152.peg.6171, kb|g.1152.peg.6275, kb|g.1152.peg.2501, kb|g.1152.peg.6577, kb|g.1152.peg.3284, kb|g.1152.peg.4676, kb|g.1152.peg.1001

Subsystem: Lipopolysaccharide biosynthesis